One subsystem of Gut microbiome atlas model msp_0315, a genome-scale metabolic model of Firmicutes bacterium CAG:145 (metagenomic species pangenome msp_0315): 11 reactions.
The model file names no subsystems; reactions are grouped by the subsystem or pathway that their identifiers have in BiGG, VMH, KEGG or MetaCyc, so a group may be only a fragment of its pathway.

- PPi + AMP + Phosphoenolpyruvate → ATP + Phosphate + Pyruvate + H+ in the cytosol. ATP:pyruvate,orthophosphate phosphotransferase (EC 2.7.9.1), no gene assigned.
- CoA + Pyruvate → Acetyl-CoA + Formate in the cytosol. Acetyl-CoA:formate C-acetyltransferase (EC 2.3.1.54), no gene assigned.
- H2O + Acetyl-CoA → CoA + Acetate + H+ in the cytosol. Acetyl-CoA hydrolase (EC 3.1.2.1), no gene assigned.
- NAD + L-Malate ⇌ NADH + CO2 + Pyruvate in the cytosol. (S)-Malate:NADP+ oxidoreductase(oxaloacetate-decarboxylating) (EC 1.1.1.38, 1.1.1.39, 1.1.1.40, 4.1.1.3), no gene assigned.
- NADP + L-Malate ⇌ NADPH + CO2 + Pyruvate in the cytosol. (S)-Malate:NADP+ oxidoreductase(oxaloacetate-decarboxylating) (EC 1.1.1.38, 1.1.1.39, 1.1.1.40, 4.1.1.3), no gene assigned.
- Oxaloacetate + H+ → CO2 + Pyruvate in the cytosol. Oxaloacetate carboxy-lyase (EC 4.1.1.3), no gene assigned.
- H2O + Acetylphosphate → Phosphate + Acetate + 2 H+ in the cytosol. Acetyl phosphate phosphohydrolase (EC 3.6.1.7), no gene assigned.
- H2O + NAD + L-Lactaldehyde → NADH + 2 H+ + L-Lactate in the cytosol. (S)-lactaldehyde:NAD+ oxidoreductase (EC 1.2.1.21, 1.2.1.22), no gene assigned.
- H2O + (R)-S-Lactoylglutathione → GSH + H+ + D-Lactate in the cytosol. S-(2-Hydroxyacyl)glutathione hydrolase (EC 3.1.2.6), no gene assigned.
- Phosphoenolpyruvate + NDP → Pyruvate + NTP in the cytosol. NTP:pyruvate O2-phosphotransferase (EC 2.7.1.40), no gene assigned.
- (R)-S-Lactoylglutathione → GSH + 2-Oxopropanal in the cytosol. (R)-S-Lactoylglutathione methylglyoxal-lyase (isomerizing) (EC 4.4.1.5), no gene assigned.

Subsystem: Pyruvate metabolism